# Cardiolipin Biosynthesis CL(i-12:0/i-24:0/a-15:0/18:2(9Z,11Z))[rac] (SMP0494993)

Organism: Homo sapiens
Category: Metabolite Pathway / Metabolic

## Description
Cardiolipin (CL) is an important component of the inner mitochondrial membrane where it constitutes about 20% of the total lipid composition. It is essential for the optimal function of numerous enzymes that are involved in mitochondrial energy metabolism (Wikipedia). Cardiolipin biosynthesis occurs mainly in the mitochondria, but there also exists an alternative synthesis route for CDP-diacylglycerol that takes place in the endoplasmic reticulum. This second route may supplement this pathway. All membrane-localized enzymes are coloured dark green in the image. First, dihydroxyacetone phosphate (or glycerone phosphate) from glycolysis is used by the cytosolic enzyme glycerol-3-phosphate dehydrogenase [NAD(+)] to synthesize sn-glycerol 3-phosphate. Second, the mitochondrial outer membrane enzyme glycerol-3-phosphate acyltransferase esterifies an acyl-group to the sn-1 position of sn-glycerol 3-phosphate to form 1-acyl-sn-glycerol 3-phosphate (lysophosphatidic acid or LPA). Third, the enzyme 1-acyl-sn-glycerol-3-phosphate acyltransferase converts LPA into phosphatidic acid (PA or 1,2-diacyl-sn-glycerol 3-phosphate) by esterifying an acyl-group to the sn-2 position of the glycerol backbone. PA is then transferred to the inner mitochondrial membrane to continue cardiolipin synthesis. Fourth, magnesium-dependent phosphatidate cytidylyltransferase catalyzes the conversion of PA into CDP-diacylglycerol. Fifth, CDP-diacylglycerol--glycerol-3-phosphate 3-phosphatidyltransferase synthesizes phosphatidylglycerophosphate (PGP). Sixth, phosphatidylglycerophosphatase and protein-tyrosine phosphatase dephosphorylates PGP to form phosphatidylglycerol (PG). Last, cardiolipin synthase catalyzes the synthesis of cardiolipin by transferring a phosphatidyl group from a second CDP-diacylglycerol to PG. It requires a divalent metal cation cofactor.

## Reactions among these elements
1. Dihydroxyacetone phosphate + NADH => Glycerol 3-phosphate + NAD; catalyst: Glycerol-3-phosphate dehydrogenase [NAD(+)], cytoplasmic (GPD1)
2. Isododecanoyl-CoA + Glycerol 3-phosphate => Coenzyme A + LysoPA(i-12:0/0:0); catalyst: Glycerol-3-phosphate acyltransferase (GPAM)
3. LysoPA(i-12:0/0:0) + Isotetracosanoyl-CoA => PA(i-12:0/i-24:0) + Coenzyme A; catalyst: 1-Acyl-sn-glycerol-3-phosphate acyltransferase epsilon (AGPAT5)
4. Cytidine triphosphate + PA(i-12:0/i-24:0) => Pyrophosphate + CDP-DG(i-12:0/i-24:0); catalyst: Phosphatidate cytidylyltransferase 2 (CDS2)
5. CDP-DG(i-12:0/i-24:0) + Glycerol 3-phosphate => PGP(i-12:0/i-24:0) + Cytidine monophosphate; catalyst: CDP-diacylglycerol--glycerol-3-phosphate 3-phosphatidyltransferase, mitochondrial (PGS1)

## Proteins
Glycerol-3-phosphate dehydrogenase [NAD(+)], cytoplasmic (GPD1, P21695); 1-Acyl-sn-glycerol-3-phosphate acyltransferase epsilon (AGPAT5, Q9NUQ2); Phosphatidate cytidylyltransferase 2 (CDS2, O95674); CDP-diacylglycerol--glycerol-3-phosphate 3-phosphatidyltransferase, mitochondrial (PGS1, Q32NB8); Phosphatidylglycerophosphatase and protein-tyrosine phosphatase 1 (PTPMT1, Q8WUK0); Cardiolipin synthase (CRLS1, Q9UJA2); Glycerol-3-phosphate acyltransferase

## Genes in the diagram
GPAM

## Metabolites
CDP-DG(a-15:0/18:2(9Z,11Z)); CDP-DG(i-12:0/i-24:0); Coenzyme A; Cytidine monophosphate; Cytidine triphosphate; Dihydroxyacetone phosphate; Glycerol 3-phosphate; Hydrogen Ion; Isododecanoyl-CoA; Isotetracosanoyl-CoA; LysoPA(i-12:0/0:0); NAD; NADH; PA(i-12:0/i-24:0); PG(16:0/16:0); PGP(i-12:0/i-24:0); Phosphate; Pyrophosphate; Water

## References
PMID 16678169, PMID 21173190, PMID 22409430, PMID 16460752, PMID 18238778, PMID 24549054, PMID 7772607, PMID 14702039, PMID 17974005